Amino sugar and nucleotide sugar metabolism - Shewanella sp. LC6
KEGG pathway shen00520
Organism: Shewanella sp. LC6 (Prokaryotes > Bacteria > other Gammaproteobacteria > Alteromonadales)
Genes are placed on KEGG's reference pathway by orthology. The organism may not use every step.
Only part of this genome's gene assignments is listed here.
Class: Metabolism > Glycan biosynthesis and metabolism

[UDP-MurNAc biosynthesis, Fru-6P => UDP-MurNAc (module M00995, complete in this genome)]
1. D-Fructose 6-phosphate => D-Glucosamine 6-phosphate. Reaction R00768.
2. D-Glucosamine 6-phosphate <=> alpha-D-Glucosamine 1-phosphate. Reaction R02060.
3. alpha-D-Glucosamine 1-phosphate => N-Acetyl-alpha-D-glucosamine 1-phosphate. Acetyl-CoA + alpha-D-Glucosamine 1-phosphate <=> CoA + N-Acetyl-alpha-D-glucosamine 1-phosphate (R05332, EC 2.3.1.157). Catalysed by bifunctional UDP-N-acetylglucosamine pyrophosphorylase / glucosamine-1-phosphate N-acetyltransferase: glmU (FJD32_022685).
4. N-Acetyl-alpha-D-glucosamine 1-phosphate => UDP-N-acetyl-alpha-D-glucosamine. UTP + N-Acetyl-alpha-D-glucosamine 1-phosphate <=> Diphosphate + UDP-N-acetyl-alpha-D-glucosamine (R00416, EC 2.7.7.23). Catalysed by bifunctional UDP-N-acetylglucosamine pyrophosphorylase / glucosamine-1-phosphate N-acetyltransferase: glmU.
5. UDP-N-acetyl-alpha-D-glucosamine => UDP-N-acetyl-3-(1-carboxyvinyl)-D-glucosamine. Phosphoenolpyruvate + UDP-N-acetyl-alpha-D-glucosamine <=> UDP-N-acetyl-3-(1-carboxyvinyl)-D-glucosamine + Orthophosphate (R00660, EC 2.5.1.7). Catalysed by UDP-N-acetylglucosamine 1-carboxyvinyltransferase: murA (FJD32_003885).
6. UDP-N-acetyl-3-(1-carboxyvinyl)-D-glucosamine => UDP-N-acetylmuramate. Reaction R03191 or R03192.

[Further reactions]
- UDP-glucose <=> UDP-alpha-D-galactose (R00291, EC 5.1.3.2). Catalysed by UDP-glucose 4-epimerase: galE (FJD32_015145).
- N-Acetyl-D-glucosamine 6-phosphate => D-Glucosamine 6-phosphate. N-Acetyl-D-glucosamine 6-phosphate + H2O <=> D-Glucosamine 6-phosphate + Acetate (R02059, EC 3.5.1.25). Catalysed by N-acetylglucosamine-6-phosphate deacetylase: nagA (FJD32_005865).
- Chitobiose => N-Acetyl-D-glucosamine. Chitobiose + H2O <=> 2 N-Acetyl-D-glucosamine (R00022, EC 3.2.1.52). Catalysed by beta-N-acetylhexosaminidase: nagZ (FJD32_010745).
- D-Glucose 1-phosphate <=> ADP-glucose. ATP + D-Glucose 1-phosphate <=> Diphosphate + ADP-glucose (R00948, EC 2.7.7.27). Catalysed by glucose-1-phosphate adenylyltransferase: glgC (FJD32_015900).

[Modules complete in this genome]
- UDP-GlcNAc biosynthesis, prokaryotes, Fru-6P => UDP-GlcNAc (M00909)
- UDP-MurNAc biosynthesis, Fru-6P => UDP-MurNAc (M00995)
